AGORA2 Salmonella enterica subsp enterica serovar Bareilly str 07 0873: NAD metabolism
Organism: Salmonella enterica subsp enterica serovar Bareilly str 07 0873
20 reactions and 32 genes.

- L-aspartate + H2O + O2 => Hydrogen peroxide + Ammonium + Oxaloacetate in the cytosol. L-aspartate oxidase (EC 1.4.3.16), encoded by L091_RS0117420 or WP_000989180.1.
- L-aspartate + Fumarate => H+ + Iminoaspartate + Succinate in the cytosol. L-aspartate oxidase (EC 1.4.3.16), no gene assigned.
- Dihydroxyacetone phosphate + Iminoaspartate => 2 H2O + phosphate + quinolinate(2-) in the cytosol. quinolinate synthase (EC 4.1.99.-), encoded by 1328327.3.4389.peg.
- 2 H+ + 5-Phospho-alpha-D-ribose 1-diphosphate + quinolinate(2-) => CO2 + Nicotinate D-ribonucleotide + Diphosphate in the cytosol. Nicotinate-Nucleotide Diphosphorylase (Carboxylating) (EC 2.4.2.19), encoded by 1328327.3.2523.peg.
- ATP + H+ + Nicotinate D-ribonucleotide => Deamino-NAD+ + Diphosphate in the cytosol. Nicotinate-Nucleotide Adenylyltransferase (EC 2.7.7.1, 2.7.7.18), encoded by 1328327.3.2976_4.peg.
- ATP + Deamino-NAD+ + Ammonium => AMP + H+ + NAD+ + Diphosphate in the cytosol. NAD synthase (nh3) (EC 6.3.1.5, 6.3.5.1), encoded by 1328327.3.903.peg.
- ATP + Deamino-NAD+ + L-glutamine + H2O => AMP + L-glutamate + H+ + NAD+ + Diphosphate in the cytosol. NAD Synthase (Glutamine-Hydrolysing) (EC 6.3.5.1), encoded by WP_000970058.1.
- 5,6-Dimethylbenzimidazole + Nicotinate D-ribonucleotide => N1-(5-Phospho-alpha-D-ribosyl)-5,6-dimethylbenzimidazole + H+ + Nicotinate in the cytosol. Nicotinate-nucleotide dimethylbenzimidazole phosphoribosyltransferase (EC 2.4.2.21), encoded by L091_RS0108065 or WP_001193983.1.
- H+ + Nicotinate + 5-Phospho-alpha-D-ribose 1-diphosphate => Nicotinate D-ribonucleotide + Diphosphate in the cytosol. NAPRTase (EC 2.4.2.11), encoded by L091_RS0104450 or WP_000191400.1.
- H2O + Nicotinate D-ribonucleotide => Nicotinate D-ribonucleoside + phosphate in the cytosol. Nicotinate D-Ribonucleotide Phosphohydrolase (EC 3.1.3.-, 3.1.3.5), encoded by L091_RS0118060 or WP_023239717.1 or L091_RS0105290 or L091_RS0119015.
- H+ + Nicotinate + alpha-D-Ribose 1-phosphate <=> Nicotinate D-ribonucleoside + phosphate in the cytosol. nucleotide phosphatase (EC 2.4.2.1), encoded by L091_RS0100220 or (WP_000224864.1 or WP_001119743.1).
- L-aspartate + O2 => Hydrogen peroxide + H+ + Iminoaspartate in the cytosol. L-aspartate oxidase (EC 1.4.3.16), encoded by 1328327.3.3521.peg.
- ATP + NAD+ => ADP + H+ + NADP+ in the cytosol. NAD Kinase (EC 2.7.1.23), encoded by L091_RS0103225 or L091_RS24445.
- dTTP + NAD+ => dTDP + H+ + NADP+ in the cytosol. NAD kinase (dTTP) (EC 2.7.1.23), encoded by L091_RS24445 or L091_RS0103225.
- H2O + NADP+ => NAD+ + phosphate in the cytosol. NADP phosphatase (EC 3.1.3.-, 3.1.3.1, 3.1.3.2), encoded by WP_000840112.1.
- ATP + H+ + NMN => NAD+ + Diphosphate in the cytosol. nicotinamide-nucleotide adenylyltransferase (EC 2.7.7.1, 2.7.7.18), encoded by L091_RS0100170 or L091_RS0114600.
- ADP + H+ + NMN => ATP + N-Ribosylnicotinamide in the cytosol. NMN phosphatase (EC 3.1.3.2), encoded by L091_RS0100170 or L091_RS0105350.
- phosphate + N-Ribosylnicotinamide <=> H+ + Nicotinamide + alpha-D-Ribose 1-phosphate in the cytosol. Purine-Nucleoside Phosphorylase (EC 2.4.2.-, 2.4.2.1), encoded by L091_RS0100220 or (WP_000224864.1 or WP_001119743.1).
- H2O + Nicotinamide => Nicotinate + Ammonium in the cytosol. nicotinamidase (EC 3.5.1.19), encoded by L091_RS0104290 or WP_000106465.1.
- NAD+ + NADPH <=> NADH + NADP+ in the cytosol. NAD(P) transhydrogenase (B-specific) (EC 1.6.1.1), encoded by (WP_001120791.1 or L091_RS0117960) or L091_RS0120000 or (L091_RS0120005 or WP_024155869.1).

Genes: L091_RS0117420, WP_000989180.1, 1328327.3.3521.peg, L091_RS0103225, L091_RS24445, WP_000840112.1, 1328327.3.903.peg, WP_000970058.1, L091_RS0104450, WP_000191400.1, L091_RS0100170, L091_RS0114600, L091_RS0105350, L091_RS0104290, WP_000106465.1, 1328327.3.2976_4.peg, L091_RS0108065, WP_001193983.1, 1328327.3.2523.peg, L091_RS0100220, WP_000224864.1, WP_001119743.1, L091_RS0118060, WP_023239717.1, L091_RS0105290, L091_RS0119015, 1328327.3.4389.peg, WP_001120791.1, L091_RS0117960, L091_RS0120000, L091_RS0120005, WP_024155869.1